One carbon pool by folate - Curtobacterium sp. MR_MD2014
KEGG pathway cum00670
Organism: Curtobacterium sp. MR_MD2014 (Prokaryotes > Bacteria > Actinomycetota > Curtobacterium)
The steps and any description are KEGG's general ones. This genome's genes are matched to them by orthology.
Class: Metabolism > Metabolism of cofactors and vitamins

Methionine degradation (module M00035, partly present):
1. L-Methionine => S-Adenosyl-L-methionine. Orthophosphate + Diphosphate + S-Adenosyl-L-methionine <=> ATP + L-Methionine + H2O (R00177, EC 2.5.1.6). Catalysed by S-adenosylmethionine synthetase: NI26_08765.
2. S-Adenosyl-L-methionine => S-Adenosyl-L-homocysteine. Reaction R04858. No gene is listed for this step.
3. S-Adenosyl-L-homocysteine => L-Homocysteine. S-Adenosyl-L-homocysteine + H2O <=> Adenosine + L-Homocysteine (R00192, EC 3.13.2.1). Catalysed by adenosylhomocysteinase: NI26_10210.
4. L-Serine + L-Homocysteine => L-Cystathionine. L-Serine + L-Homocysteine <=> L-Cystathionine + H2O (R01290, EC 4.2.1.22). Catalysed by cystathionine beta-synthase: NI26_10895.

C1-unit interconversion, prokaryotes (module M00140, partly present):
1. Tetrahydrofolate <=> 5,10-Methylenetetrahydrofolate. 5,10-Methylenetetrahydrofolate + Glycine + H2O <=> Tetrahydrofolate + L-Serine (R00945, EC 2.1.2.1). Catalysed by glycine hydroxymethyltransferase: NI26_14370.
2. 5,10-Methylenetetrahydrofolate <=> 5,10-Methenyltetrahydrofolate. 5,10-Methylenetetrahydrofolate + NADP+ <=> 5,10-Methenyltetrahydrofolate + NADPH (R01220, EC 1.5.1.5). Catalysed by methylenetetrahydrofolate dehydrogenase (NADP+) / methenyltetrahydrofolate cyclohydrolase: NI26_14365.
3. 5,10-Methenyltetrahydrofolate <=> 10-Formyltetrahydrofolate. 5,10-Methenyltetrahydrofolate + H2O <=> 10-Formyltetrahydrofolate + H+ (R01655, EC 3.5.4.9). Catalysed by methylenetetrahydrofolate dehydrogenase (NADP+) / methenyltetrahydrofolate cyclohydrolase: NI26_14365.
4. 10-Formyltetrahydrofolate <=> Tetrahydrofolate. Reaction R00943. No gene is listed for this step.

Further reactions:
* Tetrahydrofolate <=> 5,10-Methylenetetrahydrofolate. [Protein]-S8-aminomethyldihydrolipoyllysine + Tetrahydrofolate <=> Dihydrolipoylprotein + 5,10-Methylenetetrahydrofolate + Ammonia (R04125, EC 2.1.2.10). Catalysed by glycine cleavage system T protein (aminomethyltransferase): NI26_04085.
* 5,10-Methylenetetrahydrofolate <=> Dihydrofolate. dUMP + 5,10-Methylenetetrahydrofolate <=> Dihydrofolate + dTMP (R02101, EC 2.1.1.45). Catalysed by thymidylate synthase: NI26_05320.
* Dihydrofolate <=> Tetrahydrofolate. Tetrahydrofolate + NAD+ <=> Dihydrofolate + NADH + H+ (R00936, EC 1.5.1.3). Catalysed by dihydrofolate reductase: NI26_05325.
* Dihydrofolate <=> Tetrahydrofolate. Tetrahydrofolate + NADP+ <=> Dihydrofolate + NADPH + H+ (R00939, EC 1.5.1.3). Catalysed by dihydrofolate reductase: NI26_05325.
* 5,10-Methenyltetrahydrofolate => Folinic acid. Folinic acid <=> 5,10-Methenyltetrahydrofolate + H2O (R02300, EC 2.1.2.10). Catalysed by glycine cleavage system T protein (aminomethyltransferase): NI26_04085.
* Folinic acid => 5,10-Methenyltetrahydrofolate. ATP + Folinic acid + H+ <=> ADP + Orthophosphate + 5,10-Methenyltetrahydrofolate (R02301, EC 6.3.3.2). Catalysed by 5-formyltetrahydrofolate cyclo-ligase: NI26_13860.
* 5,10-Methenyltetrahydrofolate => Tetrahydrofolate. 5'-Phosphoribosylglycinamide + 5,10-Methenyltetrahydrofolate + H2O <=> 5'-Phosphoribosyl-N-formylglycinamide + Tetrahydrofolate (R04326, EC 2.1.2.2). Catalysed by phosphoribosylglycinamide formyltransferase 1: NI26_14580.
* 10-Formyltetrahydrofolate => Tetrahydrofolate. 10-Formyltetrahydrofolate + H2O <=> Formate + Tetrahydrofolate (R00944, EC 3.5.1.10). Catalysed by formyltetrahydrofolate deformylase: purU (NI26_14405).
* 10-Formyltetrahydrofolate <=> Tetrahydrofolate. 10-Formyltetrahydrofolate + 5'-Phosphoribosylglycinamide <=> Tetrahydrofolate + 5'-Phosphoribosyl-N-formylglycinamide (R04325, EC 2.1.2.2). Catalysed by phosphoribosylglycinamide formyltransferase 1: NI26_14580.
* 10-Formyltetrahydrofolate <=> Tetrahydrofolate. 10-Formyltetrahydrofolate + 1-(5'-Phosphoribosyl)-5-amino-4-imidazolecarboxamide <=> Tetrahydrofolate + 1-(5'-Phosphoribosyl)-5-formamido-4-imidazolecarboxamide (R04560, EC 2.1.2.3). Catalysed by phosphoribosylaminoimidazolecarboxamide formyltransferase / IMP cyclohydrolase: purH (NI26_14575).
* Folate => Tetrahydrofolate. Tetrahydrofolate + 2 NAD+ <=> Folate + 2 NADH + 2 H+ (R00937, EC 1.5.1.3). Catalysed by dihydrofolate reductase: NI26_05325.
* Folate => Tetrahydrofolate. Tetrahydrofolate + 2 NADP+ <=> Folate + 2 NADPH + 2 H+ (R00940, EC 1.5.1.3). Catalysed by dihydrofolate reductase: NI26_05325.
* Folate <=> Dihydrofolate. Dihydrofolate + NAD+ <=> Folate + NADH + H+ (R02235, EC 1.5.1.3). Catalysed by dihydrofolate reductase: NI26_05325.
* Folate <=> Dihydrofolate. Dihydrofolate + NADP+ <=> Folate + NADPH + H+ (R02236, EC 1.5.1.3). Catalysed by dihydrofolate reductase: NI26_05325.

Other genes on the map:
* NI26_04095: glycine dehydrogenase [K00281; EC 1.4.4.2]
* NI26_07190: dihydrolipoamide dehydrogenase [K00382; EC 1.8.1.4]
* NI26_04090: glycine cleavage system protein H [K02437]

Modules complete in this genome:
* Glycine cleavage system (M00621)
